Urea cycle in Pseudomonas aeruginosa M18
Subsystem of AGORA2 Pseudomonas aeruginosa M18, a genome-scale metabolic model of Pseudomonas aeruginosa M18, version 2.01. It holds 9 reactions and 18 genes.
Reactions are grouped by the subsystem they have in other AGORA2 strains.

1. N-acetylglutamate synthase, EC 2.3.1.1
   Acetyl-CoA + L-glutamate → N-acetyl-L-glutamate(2-) + CoA + H+  (cytoplasm)
   Genes: 941193.4.4655_19_1.peg or 941193.4.4655_19_1.peg or 941193.4.5507_1.peg
   MetaNetX MNXR30582

2. Acetylornithine deacetylase, reversible, EC 3.5.1.14, 3.5.1.16
   N(2)-acetyl-L-ornithine + H2O ⇌ Acetate + Ornithine  (cytoplasm)
   Genes: 941193.4.273_14.peg or 941193.4.4300_10.peg or 941193.4.557_8.peg
   MetaNetX MNXR30607

3. Glycine Amidinotransferase, Cytosolic, EC 2.1.4.1
   L-arginine + Glycine ⇌ guanidinoacetic acid + Ornithine  (cytoplasm)
   Genes: PAM18_RS11120 or WP_003090868.1
   MetaNetX MNXR100312

4. ornithine carbamoyltransferase, EC 2.1.3.3
   Carbamoyl phosphate + Ornithine ⇌ L-citrulline + H+ + phosphate  (cytoplasm)
   Genes: 941193.4.1511_21.peg or 941193.4.5473_21.peg
   MetaNetX MNXR51003

5. Ornithine Decarboxylase, EC 4.1.1.17
   H+ + Ornithine → CO2 + Putrescine  (cytoplasm)
   Genes: WP_003094617.1 or WP_003118055.1 or PAM18_RS27580
   Rhea 22967; KEGG R00670; MetaNetX MNXR102209

6. Spermidine Synthase, EC 2.5.1.16
   S-Adenosylmethioninamine + Putrescine → 5-Methylthioadenosine + H+ + Spermidine  (cytoplasm)
   Genes: PAM18_RS17220 or WP_003102234.1 or PAM18_RS25000 or WP_003103196.1
   KEGG R01920; MetaNetX MNXR95860

7. N-acetyl-g-glutamyl-phosphate reductase, EC 1.2.1.38
   2-acetamido-5-oxopentanoate + NADP+ + phosphate ⇌ N-acetyl-L-gamma-glutamyl phosphate(3-) + H+ + NADPH  (cytoplasm)
   Genes: 941193.4.5629.peg
   MetaNetX MNXR571

8. Arginase, EC 3.5.3.1
   L-arginine + H2O → Ornithine + Urea  (cytoplasm)
   Genes: WP_014603386.1
   Rhea 20572; KEGG R00551; MetaNetX MNXR95945

9. L-Glutamate 5-Semialdehyde Dehydratase (Spontaneous)
   L-Glutamate 5-semialdehyde → 1-Pyrroline-5-carboxylate + H2O + H+  (cytoplasm)
   Rhea 28237; KEGG R03314; MetaNetX MNXR99897

Genes: 941193.4.4655_19_1.peg, 941193.4.5507_1.peg, 941193.4.273_14.peg, 941193.4.4300_10.peg, 941193.4.557_8.peg, 941193.4.5629.peg, WP_014603386.1, PAM18_RS11120, WP_003090868.1, 941193.4.1511_21.peg, 941193.4.5473_21.peg, WP_003094617.1, WP_003118055.1, PAM18_RS27580, PAM18_RS17220, WP_003102234.1, PAM18_RS25000, WP_003103196.1